One subsystem of 762966.3 (emmamglass/ProbioticsAndWomensHealth), a genome-scale metabolic model of Parasutterella excrementihominis YIT 11859: 14 reactions and 35 genes.
The model file names no subsystems; reactions are grouped by the subsystem or pathway that their identifiers have in BiGG, VMH, KEGG or MetaCyc, so a group may be only a fragment of its pathway.
The model names genes by KEGG entries, such as bbay:A4V04_04330. These are probably homologs, not this organism's own genes.

reaction | equation | compartment | EC | gene rule | PMID
ASNN | H2O + L-Asparagine => NH3 + L-Aspartate | cytosol | 3.5.1.1, 3.5.1.38 | bbay:A4V04_04330 or bbay:A4V04_10135 or bbay:A4V04_11415 or frc:KX01_641 or bbay:A4V04_03435 or bbay:A4V04_07610 or bbay:A4V04_04630 or sutt:SUTMEG_11690 | -
L-Aspartate ammonia-lyase | L-Aspartate <=> NH3 + Fumarate | cytosol | 3.5.1.38, 4.3.1.1 | bbay:A4V04_01615 or bbay:A4V04_09640 or bbay:A4V04_01590 or bbay:A4V04_04255 or bbay:A4V04_01610 or bbay:A4V04_04245 or bbay:A4V04_09670 or bbay:A4V04_01650 | -
2-(Nomega-L-arginino)succinate arginine-lyase (fumarate-forming) | L-Argininosuccinate <=> L-Arginine + Fumarate | cytosol | 4.3.2.1 | bbay:A4V04_09610 or bbay:A4V04_01645 or bbay:A4V04_01525 or bbay:A4V04_02425 or lri:NCTC12151_00601 or bbay:A4V04_07160 or bbay:A4V04_12050 | -
ARGSS | ATP + L-Aspartate + Citrulline => PPi + AMP + 2 H+ + L-Argininosuccinate | cytosol | 6.3.4.5 | bbay:A4V04_04720 | -
Aspartate Racemase | L-Aspartate <=> D-Aspartate | cytosol | 5.1.1.13 | bbay:A4V04_03660 | -
L-Alanine:NAD+ oxidoreductase (deaminating) | H2O + NAD + L-Alanine <=> NADH + NH3 + Pyruvate + H+ | cytosol | 1.4.1.1 | avc:NCTC10951_01568 | -
2-Oxosuccinamate amidohydrolase | 2-Oxosuccinamate + H2O <=> NH3 + Oxaloacetate | cytosol | 3.5.1.-, 3.5.1.3 | hgn:E6W36_08880 | -
2-Oxoglutaramate amidohydrolase | 2-Oxoglutaramate + H2O <=> NH3 + 2-Oxoglutarate | cytosol | 3.5.1.-, 3.5.1.111, 3.5.1.3 | hgn:E6W36_08880 | -
GOGAT | NADP + 2 L-Glutamate <=> NADPH + 2-Oxoglutarate + L-Glutamine + H+ | cytosol | 1.4.1.13 | bbay:A4V04_12670 or bbay:A4V04_12665 | -
Glutamate Dehydrogenase 2 | H2O + NADP + L-Glutamate <=> NADPH + NH3 + 2-Oxoglutarate + H+ | cytosol | 1.4.1.3, 1.4.1.4 | bbay:A4V04_12670 or bbay:A4V04_12665 or pcay:FRD00_11115 | -
L-Glutamate:NAD+ oxidoreductase (deaminating) | H2O + NAD + L-Glutamate <=> NADH + NH3 + 2-Oxoglutarate + H+ | cytosol | 1.4.1.2, 1.4.1.3, 1.4.1.4 | pcay:FRD00_11115 | -
Glucosamine--Fructose-6-Phosphate Aminotransferase (Isomerizing) | L-Glutamine + D-fructose-6-phosphate <=> D-Glucosamine phosphate + L-Glutamate | cytosol | 2.6.1.16 | bbay:A4V04_10715 | -
Glutamate-Ammonia Ligase | ATP + NH3 + L-Glutamate => L-Glutamine + ADP + Phosphate + H+ | cytosol | 6.3.1.2 | bbay:A4V04_05650 | -
GLUN | H2O + L-Glutamine => NH3 + L-Glutamate | cytosol | 3.5.1.2, 3.5.1.38, 6.3.5.4 | haxi:HAALTHF_04080n or bbay:A4V04_06925 or bbay:A4V04_06935 | -

Subsystem: Alanine, aspartate and glutamate metabolism